Path2Models BMID000000141219: genome-scale metabolic model of Staphylococcus aureus (strain Mu3 / ATCC 700698)
Generated automatically from KEGG and MetaCyc with the SuBliMinaL Toolbox for the Path2Models project (PMID 24180668). The file also holds 893 placeholder transport steps without genes, one for each metabolite, which are not listed.

The model has 896 reactions, 1729 metabolites and 529 genes. Metabolites by compartment: intracellular 849, extracellular 847, biomass 33.
The model assigns no subsystems; reactions are grouped by the KEGG pathway of their KEGG reaction, so a group may be only a fragment of its pathway. Arrows are two-way because the pipeline did not curate directions.

Subsystems (reactions, genes):
- Purine metabolism: 76, 57
- Pyrimidine metabolism: 64, 45
- Glycolysis / Gluconeogenesis: 45, 49
- Fatty acid biosynthesis: 43, 14
- Arginine and proline metabolism: 39, 29
- Pyruvate metabolism: 37, 50
- Phenylalanine, tyrosine and tryptophan biosynthesis: 29, 19
- Amino sugar and nucleotide sugar metabolism: 28, 30
- Glycine, serine and threonine metabolism: 26, 31
- Alanine, aspartate and glutamate metabolism: 26, 22
- Cysteine and methionine metabolism: 26, 21
- Citrate cycle (TCA cycle): 25, 27
- Methane metabolism: 24, 32
- Valine, leucine and isoleucine biosynthesis: 24, 12
- Aminoacyl-tRNA biosynthesis: 24, 24
- Carbon fixation pathways in prokaryotes: 23, 41
- Folate biosynthesis: 23, 17
- Pentose phosphate pathway: 22, 20
- Reactions with no subsystem: 21, 41
- One carbon pool by folate: 21, 12
- Valine, leucine and isoleucine degradation: 20, 20
- Porphyrin and chlorophyll metabolism: 20, 17
- Pantothenate and CoA biosynthesis: 19, 16
- Fatty acid degradation: 18, 11
- Glycerophospholipid metabolism: 18, 17
- Galactose metabolism: 17, 18
- Peptidoglycan biosynthesis: 17, 14
- Nitrogen metabolism: 16, 13
- Biotin metabolism: 16, 11
- Carbon fixation in photosynthetic organisms: 15, 15
- Terpenoid backbone biosynthesis: 15, 14
- Histidine metabolism: 15, 16
- Fructose and mannose metabolism: 14, 16
- Starch and sucrose metabolism: 14, 13
- Butanoate metabolism: 14, 21
- Lysine biosynthesis: 14, 15
- Fatty acid elongation: 13, 5
- Ubiquinone and other terpenoid-quinone biosynthesis: 13, 10
- Glycerolipid metabolism: 13, 15
- Propanoate metabolism: 12, 18
- Glyoxylate and dicarboxylate metabolism: 12, 14
- Riboflavin metabolism: 11, 6
- Nicotinate and nicotinamide metabolism: 10, 7
- Glutathione metabolism: 9, 7
- Tryptophan metabolism: 9, 10
- Selenocompound metabolism: 9, 8
- Vitamin B6 metabolism: 8, 4
- Carotenoid biosynthesis: 8, 5
- Pentose and glucuronate interconversions: 7, 8
- Lysine degradation: 7, 10
- Phenylalanine metabolism: 7, 5
- Thiamine metabolism: 7, 8
- Biosynthesis of unsaturated fatty acids: 6, 6
- Benzoate degradation: 6, 7
- D-Glutamine and D-glutamate metabolism: 6, 7
- Sulfur metabolism: 6, 7
- C5-Branched dibasic acid metabolism: 6, 10
- beta-Alanine metabolism: 6, 6
- Inositol phosphate metabolism: 5, 4
- Cyanoamino acid metabolism: 5, 4
- Taurine and hypotaurine metabolism: 5, 8
- Tyrosine metabolism: 5, 5
- Chloroalkane and chloroalkene degradation: 5, 5
- D-Alanine metabolism: 4, 6
- Lipoic acid metabolism: 4, 4
- Ascorbate and aldarate metabolism: 3, 6
- Glucosinolate biosynthesis: 3, 1
- Geraniol degradation: 3, 2
- D-Arginine and D-ornithine metabolism: 3, 1
- Streptomycin biosynthesis: 3, 3
- Butirosin and neomycin biosynthesis: 3, 2
- Arachidonic acid metabolism: 3, 3
- alpha-Linolenic acid metabolism: 3, 1
- Aminobenzoate degradation: 3, 3
- Synthesis and degradation of ketone bodies: 2, 3
- Novobiocin biosynthesis: 2, 3
- Isoquinoline alkaloid biosynthesis: 2, 2
- Tropane, piperidine and pyridine alkaloid biosynthesis: 2, 2
- Dioxin degradation: 2, 2
- Xylene degradation: 2, 2
- Naphthalene degradation: 2, 2
- Limonene and pinene degradation: 2, 4
- Primary bile acid biosynthesis: 2, 1
- Ether lipid metabolism: 2, 1
- Retinol metabolism: 2, 1
- Biosynthesis of siderophore group nonribosomal peptides: 1, 1
- Atrazine degradation: 1, 3
- Benzoxazinoid biosynthesis: 1, 1
- Tetracycline biosynthesis: 1, 6
- Aflatoxin biosynthesis: 1, 6
- Ethylbenzene degradation: 1, 2
- Steroid biosynthesis: 1, 1
- Sesquiterpenoid and triterpenoid biosynthesis: 1, 1
- Biosynthesis of type II polyketide products: 1, 1
- Zeatin biosynthesis: 1, 1
- Phosphonate and phosphinate metabolism: 1, 1
- Biosynthesis of ansamycins: 1, 1

Biomass reaction BIOMASS_REACTION: glycine + L-tyrosine zwitterion + L-aspartate(1-) + L-lysinium(1+) + L-threonine zwitterion + L-isoleucine zwitterion + L-leucine zwitterion + L-valine zwitterion + L-argininium(1+) + L-asparagine zwitterion + glutamate(1-) + L-glutamine zwitterion + L-proline + L-histidine zwitterion + L-alanine zwitterion + L-serine + L-cysteine zwitterion + L-methionine zwitterion + L-phenylalanine + L-tryptophan zwitterion + AMP + GMP(3-) + CMP + UMP(2-) + dAMP + dGMP(2-) + dCMP(2-) + dTMP + glycogen + ATP => ADP + phosphate + biomass